Phenylalanine, tyrosine and tryptophan biosynthesis in Paludibacter propionicigenes (strain DSM 17365 / JCM 13257 / WB4)
Subsystem of Path2Models BMID000000140296, a genome-scale metabolic model of Paludibacter propionicigenes (strain DSM 17365 / JCM 13257 / WB4). It holds 28 reactions and 37 genes.
The model assigns no subsystems; reactions are grouped by the KEGG pathway of their KEGG reaction, so a group may be only a fragment of its pathway. Arrows are two-way because the pipeline did not curate directions.

- H2O + D-glyceraldehyde 3-phosphate + L-tryptophan zwitterion <=> L-serine + (1S,2R)-1-C-(indol-3-yl)glycerol 3-phosphate(2-) in the intracellular. L-serine hydro-lyase [adding 1-C-(indol-3-yl)glycerol 3-phosphate; L-tryptophan and glyceraldehyde-3-phosphate-forming] (EC 4.2.1.20), encoded by Palpr_0681 or Palpr_2890 or Palpr_2896 or MetaCyc_GHIQ_2951_MONOMER or MetaCyc_GHIQ_2957_MONOMER.
- indole + D-glyceraldehyde 3-phosphate <=> (1S,2R)-1-C-(indol-3-yl)glycerol 3-phosphate(2-) in the intracellular. (1S,2R)-1-C-(indol-3-yl)glycerol 3-phosphate D-glyceraldehyde-3-phosphate-lyase (EC 4.1.2.8, 4.2.1.20), encoded by Palpr_2896 or MetaCyc_GHIQ_2951_MONOMER or MetaCyc_GHIQ_2957_MONOMER.
- H(+) + 1-(2-carboxylatophenylamino)-1-deoxy-D-ribulose 5-phosphate(3-) <=> CO(2) + H2O + (1S,2R)-1-C-(indol-3-yl)glycerol 3-phosphate(2-) in the intracellular. 1-(2-Carboxyphenylamino)-1-deoxy-D-ribulose-5-phosphate carboxy-lyase(cyclizing) (EC 4.1.1.48), encoded by Palpr_2894 or MetaCyc_GHIQ_2955_MONOMER.
- H(+) + prephenate <=> CO(2) + H2O + keto-phenylpyruvate in the intracellular. prephenate hydro-lyase (decarboxylating; phenylpyruvate-forming) (EC 1.3.1.12, 4.2.1.51, 4.2.1.91), encoded by Palpr_1525 or MetaCyc_GHIQ_1563_MONOMER.
- H(+) + L-arogenate(1-) <=> CO(2) + H2O + L-phenylalanine in the intracellular. L-arogenate hydro-lyase (decarboxylating; L-phenylalanine-forming) (EC 4.2.1.51, 4.2.1.91), encoded by Palpr_1525.
- prephenate + NAD(+) <=> NADH(2-) + CO(2) + 3-(4-hydroxyphenyl)pyruvate in the intracellular. Prephenate:NAD+ oxidoreductase(decarboxylating) (EC 1.3.1.12, 1.3.1.43, 1.3.1.52), encoded by MetaCyc_GHIQ_2760_MONOMER.
- 2-oxoglutarate + L-tyrosine zwitterion <=> 3-(4-hydroxyphenyl)pyruvate + L-glutamate in the intracellular. L-tyrosine:2-oxoglutarate aminotransferase (EC 2.6.1.1, 2.6.1.5, 2.6.1.57, 2.6.1.9), encoded by Palpr_1065 or Palpr_2603 or Palpr_3041.
- H(+) + H2O + dioxygen + L-tyrosine zwitterion <=> H(+) + NH4(+) + 3-(4-hydroxyphenyl)pyruvate + hydrogen peroxide in the intracellular. L-Tyrosine:oxygen oxidoreductase (deaminating) (EC 1.4.3.2), encoded by Palpr_1065 or Palpr_2603 or Palpr_3041.
- pyruvate + L-tyrosine zwitterion <=> 3-(4-hydroxyphenyl)pyruvate + L-alanine zwitterion in the intracellular. L-tyrosine:pyruvate aminotransferase (EC 2.6.1.58), encoded by Palpr_1065 or Palpr_2603 or Palpr_3041.
- pyruvate + L-phenylalanine <=> keto-phenylpyruvate + L-alanine zwitterion in the intracellular. L-phenylalanine:pyruvate aminotransferase (EC 2.6.1.58), encoded by Palpr_1065 or Palpr_2603 or Palpr_3041.
- 2-oxoglutarate + L-phenylalanine <=> keto-phenylpyruvate + L-glutamate in the intracellular. L-Phenylalanine:2-oxoglutarate aminotransferase (EC 2.6.1.1, 2.6.1.24, 2.6.1.42, 2.6.1.5, 2.6.1.57, 2.6.1.58, 2.6.1.60, 2.6.1.7, 2.6.1.9), encoded by Palpr_3041 or Palpr_1065 or Palpr_2603 or MetaCyc_GHIQ_2663_MONOMER.
- H(+) + anthranilate + pyruvate + L-glutamate <=> chorismate(2-) + L-glutamine zwitterion in the intracellular. Chorismate pyruvate-lyase (amino-accepting) (EC 4.1.3.27), encoded by Palpr_2891 or Palpr_2892 or MetaCyc_GHIQ_2952_MONOMER or MetaCyc_GHIQ_2953_MONOMER.
- chorismate(2-) + phosphate <=> 5-O-(1-carboxylatovinyl)-3-phosphonatoshikimate in the intracellular. 5-O-(1-Carboxyvinyl)-3-phosphoshikimate phosphate-lyase (chorismate-forming) (EC 4.2.3.5), encoded by Palpr_3050 or MetaCyc_GHIQ_3115_MONOMER.
- 3-phosphoshikimate + phosphoenolpyruvate <=> 5-O-(1-carboxylatovinyl)-3-phosphonatoshikimate + phosphate in the intracellular. Phosphoenolpyruvate:3-phosphoshikimate 5-O-(1-carboxyvinyl)-transferase (EC 2.5.1.19), encoded by Palpr_2791 or MetaCyc_GHIQ_2852_MONOMER.
- H(+) + anthranilate + H2O + pyruvate <=> NH4(+) + chorismate(2-) in the intracellular. chorismate pyruvate-lyase (amino-accepting; anthranilate-forming) (EC 4.1.3.27), encoded by Palpr_2891 or Palpr_2892.
- chorismate(2-) <=> prephenate in the intracellular. Chorismate pyruvatemutase (EC 5.4.99.5), encoded by Palpr_1523 or MetaCyc_GHIQ_1719_MONOMER.
- H2O + NAD(+) + L-phenylalanine <=> H(+) + NADH(2-) + NH4(+) + keto-phenylpyruvate in the intracellular. L-phenylalanine:NAD+ oxidoreductase (deaminating) (EC 1.4.1.20, 1.4.1.9), encoded by Palpr_1065 or Palpr_2603 or Palpr_3041.
- H(+) + NADH(2-) + 3-Dehydroshikimate <=> shikimate + NAD(+) in the intracellular. shikimate:NAD+ 3-oxidoreductase (EC 1.1.1.-, 1.1.1.25, 1.1.1.282), encoded by Palpr_2801.
- H(+) + 3-phosphoshikimate + ADP <=> ATP + shikimate in the intracellular. ATP:shikimate 3-phosphotransferase (EC 2.7.1.71), encoded by Palpr_1843 or MetaCyc_GHIQ_1889_MONOMER.
- H(+) + NADPH + 3-Dehydroshikimate <=> NADP(+) + shikimate in the intracellular. Shikimate:NADP+ 3-oxidoreductase (EC 1.1.1.25, 1.1.1.282), encoded by Palpr_2801 or MetaCyc_GHIQ_2862_MONOMER.
- 3-Dehydroshikimate + pyrroloquinoline quinol(3-) <=> pyrroloquinoline quinone + shikimate in the intracellular. Shikimate:pyrroloquinoline-quinone 3-oxidoreductase (EC 1.1.5.8, 1.1.99.25), encoded by Palpr_2801.
- H2O + dioxygen + L-phenylalanine <=> NH4(+) + keto-phenylpyruvate + hydrogen peroxide in the intracellular. L-Phenylalanine:oxygen oxidoreductase (deaminating) (EC 1.4.3.2), encoded by Palpr_1065 or Palpr_2603 or Palpr_3041.
- H2O + L-tryptophan zwitterion <=> indole + L-serine in the intracellular. L-serine hydro-lyase (adding indole; L-tryptophan-forming) (EC 4.2.1.122, 4.2.1.20), encoded by Palpr_0681 or Palpr_2890 or Palpr_2896 or MetaCyc_GHIQ_2951_MONOMER or MetaCyc_GHIQ_2957_MONOMER.
- anthranilate + 5-phosphoribosyl diphosphate <=> diphosphate(3-) + N-(5-phosphonato-beta-D-ribosyl)anthranilate in the intracellular. N-(5-Phospho-D-ribosyl)anthranilate:pyrophosphate phosphoribosyl-transferase (EC 2.4.2.18), encoded by Palpr_2893 or MetaCyc_GHIQ_2954_MONOMER.
- N-(5-phosphonato-beta-D-ribosyl)anthranilate <=> 1-(2-carboxylatophenylamino)-1-deoxy-D-ribulose 5-phosphate(3-) in the intracellular. N-(5-Phospho-beta-D-ribosyl)anthranilate ketol-isomerase (EC 5.3.1.24), encoded by Palpr_2895 or MetaCyc_GHIQ_2956_MONOMER.
- H2O + 3-Dehydroshikimate <=> (-)-3-dehydroquinate in the intracellular. 3-Dehydroquinate hydro-lyase (EC 4.2.1.10), encoded by Palpr_2246 or MetaCyc_GHIQ_2301_MONOMER.
- (-)-3-dehydroquinate + phosphate <=> 7-phospho-2-dehydro-3-deoxy-D-arabino-heptonate in the intracellular. 2-Dehydro-3-deoxy-D-arabino-heptonate 7-phosphate phosphate-lyase (cyclyzing) (EC 4.2.3.4, 4.6.1.3), encoded by Palpr_1516 or MetaCyc_GHIQ_1554_MONOMER.
- H2O + D-erythrose 4-phosphate(2-) + phosphoenolpyruvate <=> 7-phospho-2-dehydro-3-deoxy-D-arabino-heptonate + phosphate in the intracellular. Phosphoenolpyruvate:D-erythrose-4-phosphate C-(1-carboxyvinyl)transferase (phosphate hydrolysing, 2-carboxy-2-oxoethyl-forming) (EC 2.5.1.54, 4.1.2.15), encoded by MetaCyc_GHIQ_1561_MONOMER.

Genes: Palpr_0681, Palpr_2890, Palpr_2896, MetaCyc_GHIQ_2951_MONOMER, MetaCyc_GHIQ_2957_MONOMER, Palpr_1065, Palpr_2603, Palpr_3041, MetaCyc_GHIQ_2663_MONOMER, Palpr_3050, MetaCyc_GHIQ_3115_MONOMER, Palpr_2894, MetaCyc_GHIQ_2955_MONOMER, Palpr_2895, MetaCyc_GHIQ_2956_MONOMER, Palpr_2893, MetaCyc_GHIQ_2954_MONOMER, Palpr_2891, Palpr_2892, MetaCyc_GHIQ_2952_MONOMER, MetaCyc_GHIQ_2953_MONOMER, Palpr_1523, MetaCyc_GHIQ_1719_MONOMER, Palpr_1525, MetaCyc_GHIQ_1563_MONOMER, Palpr_2791, MetaCyc_GHIQ_2852_MONOMER, Palpr_1843, MetaCyc_GHIQ_1889_MONOMER, Palpr_2801, MetaCyc_GHIQ_2862_MONOMER, Palpr_2246, MetaCyc_GHIQ_2301_MONOMER, Palpr_1516, MetaCyc_GHIQ_1554_MONOMER, MetaCyc_GHIQ_1561_MONOMER, MetaCyc_GHIQ_2760_MONOMER